AGORA2 Streptococcus agalactiae MRI Z1 205: Pentose phosphate pathway
Organism: Streptococcus agalactiae MRI Z1 205
19 reactions and 35 genes.

1. 5-dehydro-D-gluconate reductase, EC 1.1.1.69
   5-Dehydro-D-gluconate + proton + Nicotinamide adenine dinucleotide phosphate - reduced <=> D-gluconate + Nicotinamide adenine dinucleotide phosphate  (cytosol)
   Genes: dhuD

2. Deoxyribokinase, EC 2.7.1.15
   ATP + 2-deoxy-D-ribose => 2-deoxy-D-ribose 5-phosphate(2-) + ADP + proton  (cytosol)
   Genes: WP_000065863.1 or SAG0118_RS0104400

3. 2-Deoxy-D-ribose-5-phosphate acetaldehyde-lyase, EC 4.1.2.4
   2-deoxy-D-ribose 5-phosphate(2-) <=> Acetaldehyde + Glyceraldehyde 3-phosphate  (cytosol)
   Genes: SAG0118_RS0101075

4. 2-dehydro-3-deoxy-D-gluconate-6-phosphate, EC 4.1.2.14
   2-Dehydro-3-deoxy-D-gluconate 6-phosphate <=> Glyceraldehyde 3-phosphate + Pyruvate  (cytosol)
   Genes: 1154842.3.1331_1.peg or 1154842.3.147_1.peg

5. Transaldolase, EC 2.2.1.2
   Glyceraldehyde 3-phosphate + Sedoheptulose 7-phosphate <=> D-Erythrose 4-phosphate + D-Fructose 6-phosphate  (cytosol)
   Genes: 1154842.3.469_41.peg or 1154842.3.544_41.peg

6. Sedoheptulose 1,7-bisphosphate D-glyceraldehyde-3-phosphate-lyase, EC 4.1.2.13
   Sedoheptulose 1,7-bisphosphate <=> Dihydroxyacetone phosphate + D-Erythrose 4-phosphate  (cytosol)
   Genes: SAG0118_RS0104360

7. Transketolase, EC 2.2.1.1
   D-Erythrose 4-phosphate + D-xylulose 5-phosphate(2-) <=> D-Fructose 6-phosphate + Glyceraldehyde 3-phosphate  (cytosol)
   Genes: 1154842.3.2040_42.peg or 1154842.3.545_42.peg or 1154842.3.765_44.peg or 1154842.3.766_43.peg

8. Transketolase, EC 2.2.1.1
   alpha-D-Ribose 5-phosphate + D-xylulose 5-phosphate(2-) <=> Glyceraldehyde 3-phosphate + Sedoheptulose 7-phosphate  (cytosol)
   Genes: 1154842.3.2040_42.peg or 1154842.3.545_42.peg or 1154842.3.765_44.peg or 1154842.3.766_43.peg

9. ATPSedoheptulose 7-phosphate 1-phosphotransferase, EC 2.7.1.11
   ATP + Sedoheptulose 7-phosphate => ADP + proton + Sedoheptulose 1,7-bisphosphate  (cytosol)
   Genes: SAG0118_RS0105085 or SAG0118_RS0106995

10. 2-Deoxy-D-Ribose 1-Phosphate 1, 5-Phosphomutase Ec:5.4.2.7
   2-Deoxy-D-ribose 1-phosphate <=> 2-deoxy-D-ribose 5-phosphate(2-)  (cytosol)
   Genes: SAG0118_RS0101070 or SAG0118_RS0102350 or WP_000077186.1_A or SAG0118_RS0100460 or WP_000077186.1_B or WP_000325979.1

11. ATP:Sedoheptulose 1-Phosphotransferase, EC 2.7.1.3
   Sedoheptulose + ATP <=> Sedoheptulose 1-phosphate + ADP + proton  (cytosol)
   Genes: SAG0118_RS0105040

12. Phosphopentomutase, EC 5.4.2.-, 5.4.2.2, 5.4.2.7
   alpha-D-Ribose 1-phosphate <=> alpha-D-Ribose 5-phosphate  (cytosol)
   Genes: SAG0118_RS0101070 or SAG0118_RS0102350 or WP_000077186.1_A or WP_000077186.1_B or WP_000325979.1 or SAG0118_RS0100460

13. Phosphoribosylpyrophosphate Synthetase, EC 2.7.6.1
   ATP + alpha-D-Ribose 5-phosphate <=> AMP + proton + 5-Phospho-alpha-D-ribose 1-diphosphate  (cytosol)
   Genes: SAG0118_RS0109545 or SAG0118_RS0104930

14. Ribose-5-Phosphate Isomerase, EC 5.3.1.6
   alpha-D-Ribose 5-phosphate <=> D-ribulose 5-phosphate(2-)  (cytosol)
   Genes: 1154842.3.86_39.peg

15. Ribulose 5-Phosphate 3-Epimerase, EC 5.1.3.1
   D-ribulose 5-phosphate(2-) <=> D-xylulose 5-phosphate(2-)  (cytosol)
   Genes: (SAG0118_RS0102565 or WP_000106178.1 or SAG0118_RS0102785) or (SAG0118_RS0100545 or WP_000139159.1)

16. D-Xylulose 5-phosphate D-glyceraldehyde-3-phosphate-lyase, EC 4.1.2.22
   hydrogenphosphate + D-xylulose 5-phosphate(2-) => Acetyl phosphate + Glyceraldehyde 3-phosphate + Water  (cytosol)
   Genes: SAG0118_RS0102455 or WP_017771218.1

17. Ribokinase, EC 2.7.1.15
   ATP + D-ribose => ADP + proton + alpha-D-Ribose 5-phosphate  (cytosol)
   Genes: SAG0118_RS0104400 or WP_000065863.1

18. D-Ribulokinase, EC 2.7.1.47
   ATP + D-ribulose => ADP + proton + D-ribulose 5-phosphate(2-)  (cytosol)
   Genes: SAG0118_RS0105445 or WP_000280417.1

19. Xylulokinase, EC 2.7.1.17
   ATP + D-xylulose => ADP + proton + D-xylulose 5-phosphate(2-)  (cytosol)
   Genes: SAG0118_RS0102435